Urea cycle in Enterococcus faecalis OG1RF ATCC 47077
Subsystem of AGORA2 Enterococcus faecalis OG1RF ATCC 47077, a genome-scale metabolic model of Enterococcus faecalis OG1RF ATCC 47077, version 2.01. It holds 4 reactions and 2 genes.

reaction | equation | compartment | EC | gene rule | PMID
L-Glutamate 5-Semialdehyde Dehydratase (Spontaneous) | L-Glutamate 5-semialdehyde -> 1-Pyrroline-5-carboxylate + H2O + H+ | cytosol | - | - | -
ornithine carbamoyltransferase | Carbamoyl phosphate + Ornithine <-> L-citrulline + H+ + phosphate | cytosol | 2.1.3.3 | 474186.5.1905_21.peg or 474186.5.97_21.peg | -
Ornithine Decarboxylase | H+ + Ornithine -> CO2 + Putrescine | cytosol | 4.1.1.17 | - | -
Spermidine Synthase | S-Adenosylmethioninamine + Putrescine -> 5-Methylthioadenosine + H+ + Spermidine | cytosol | 2.5.1.16 | - | -